One subsystem of Bacteroides sp. 1_1_14 (cgj-tang/MAMBO_MCMC_run), a genome-scale metabolic model of Bacteroides sp.: 15 reactions and 4 genes.
The model file names no subsystems; reactions are grouped by the subsystem or pathway that their identifiers have in BiGG, VMH, KEGG or MetaCyc, so a group may be only a fragment of its pathway.

1. Hydrolysis of L-alanyl-L-aspartate, EC 3.4.11.23
   L-alanyl-L-aspartate + Water <=> L-alanine + L-aspartate(1-)  (cytosol)
   Genes: 0000000.0.peg.1794 or 0000000.0.peg.2289 or 0000000.0.peg.2856 or 0000000.0.peg.3212

2. Hydrolysis of L-alanyl-L-glutamine, EC 3.4.11.23
   L-alanyl-L-glutamine + Water <=> L-alanine + L-glutamine  (cytosol)
   Genes: 0000000.0.peg.1794 or 0000000.0.peg.2289 or 0000000.0.peg.2856 or 0000000.0.peg.3212

3. Hydrolysis of L-alanyl-L-glutamate, EC 3.4.11.23
   L-alanyl-L-glutamate + Water <=> L-alanine + L-glutamate(1-)  (cytosol)
   Genes: 0000000.0.peg.1794 or 0000000.0.peg.2289 or 0000000.0.peg.2856 or 0000000.0.peg.3212

4. Hydrolysis of L-alanylglycine, EC 3.4.11.23
   L-alanylglycine + Water <=> L-alanine + Glycine  (cytosol)
   Genes: 0000000.0.peg.1794 or 0000000.0.peg.2289 or 0000000.0.peg.2856 or 0000000.0.peg.3212

5. Hydrolysis of L-alanyl-L-histidine, EC 3.4.11.23
   L-alanyl-L-histidine + Water <=> L-alanine + L-histidine  (cytosol)
   Genes: 0000000.0.peg.1794 or 0000000.0.peg.2289 or 0000000.0.peg.2856 or 0000000.0.peg.3212

6. Hydrolysis of L-alanyl-L-leucine, EC 3.4.11.23
   L-alanyl-L-leucine + Water <=> L-alanine + L-leucine  (cytosol)
   Genes: 0000000.0.peg.1794 or 0000000.0.peg.2289 or 0000000.0.peg.2856 or 0000000.0.peg.3212

7. Hydrolysis of L-alanyl-L-threonine, EC 3.4.11.23
   L-alanyl-L-threonine + Water <=> L-alanine + L-threonine  (cytosol)
   Genes: 0000000.0.peg.1794 or 0000000.0.peg.2289 or 0000000.0.peg.2856 or 0000000.0.peg.3212

8. Hydrolysis of L-methionyl-L-alanine, EC 3.4.11.23
   Water + L-methionyl-L-alanine <=> L-alanine + L-methionine  (cytosol)
   Genes: 0000000.0.peg.1794 or 0000000.0.peg.2289 or 0000000.0.peg.2856 or 0000000.0.peg.3212

9. Hydrolysis of Glycyl-L-methionine, EC 3.4.11.23
   Glycyl-L-methionine + Water <=> Glycine + L-methionine  (cytosol)
   Genes: 0000000.0.peg.1794 or 0000000.0.peg.2289 or 0000000.0.peg.2856 or 0000000.0.peg.3212

10. Hydrolysis of Glycyl-L-asparagine, EC 3.4.11.23
   Glycyl-L-asparagine + Water <=> L-asparagine + Glycine  (cytosol)
   Genes: 0000000.0.peg.1794 or 0000000.0.peg.2289 or 0000000.0.peg.2856 or 0000000.0.peg.3212

11. Hydrolysis of Glycyl-L-aspartate, EC 3.4.11.23
   Glycyl-L-aspartate + Water <=> L-aspartate(1-) + Glycine  (cytosol)
   Genes: 0000000.0.peg.1794 or 0000000.0.peg.2289 or 0000000.0.peg.2856 or 0000000.0.peg.3212

12. Hydrolysis of Glycyl-L-glutamine, EC 3.4.11.23
   Glycyl-L-glutamine + Water <=> L-glutamine + Glycine  (cytosol)
   Genes: 0000000.0.peg.1794 or 0000000.0.peg.2289 or 0000000.0.peg.2856 or 0000000.0.peg.3212

13. Hydrolysis of Glycyl-L-glutamate, EC 3.4.11.23
   Glycyl-L-glutamate + Water <=> L-glutamate(1-) + Glycine  (cytosol)
   Genes: 0000000.0.peg.1794 or 0000000.0.peg.2289 or 0000000.0.peg.2856 or 0000000.0.peg.3212

14. Hydrolysis of Glycyl-L-tyrosine, EC 3.4.11.23
   Glycyl-L-tyrosine + Water <=> Glycine + L-tyrosine  (cytosol)
   Genes: 0000000.0.peg.1794 or 0000000.0.peg.2289 or 0000000.0.peg.2856 or 0000000.0.peg.3212

15. Gly-Cys aminopeptidase
   Gly-Cys + Water => L-cysteine + Glycine  (cytosol)
   Genes: 0000000.0.peg.1794 or 0000000.0.peg.2289 or 0000000.0.peg.2856 or 0000000.0.peg.3212

Subsystem: Peptide metabolism